Recon 2.2 (macsbio/efmviz): Starch and sucrose metabolism
Organism: an organism or community that the file does not name
42 reactions and 25 genes.

- starch, structure 1 (1,6-{7[1,4-Glc], 4[1,4-Glc]}) -> 8 D-glucopyranose + starch, structure 2 (1,6-{2[1,4-Glc], [1,4-Glc]}) in the extracellular space. alpha-amylase, extracellular (strch1 -> strch2) (EC 3.2.1.1), encoded by HGNC:478 or HGNC:476 or HGNC:474 or HGNC:475 or HGNC:474 or HGNC:477.
- D-glucopyranose + alpha-maltotriose -> maltotetraose in the extracellular space. RE0915 (EC 3.2.1.1), encoded by HGNC:30502 or HGNC:474 or HGNC:475 or HGNC:476 or HGNC:477 or HGNC:478.
- maltotetraose -> D-glucopyranose + alpha-maltotriose in the extracellular space. RE0915 (EC 3.2.1.1), encoded by HGNC:30502 or HGNC:474 or HGNC:475 or HGNC:476 or HGNC:477 or HGNC:478.
- D-glucopyranose + maltotetraose -> alpha-maltopentaose in the extracellular space. RE0926 (EC 3.2.1.1), encoded by HGNC:30502 or HGNC:474 or HGNC:475 or HGNC:476 or HGNC:477 or HGNC:478.
- alpha-maltopentaose -> D-glucopyranose + maltotetraose in the extracellular space. RE0926 (EC 3.2.1.1), encoded by HGNC:30502 or HGNC:474 or HGNC:475 or HGNC:476 or HGNC:477 or HGNC:478.
- D-glucopyranose + alpha-maltopentaose -> alpha-maltohexaose in the extracellular space. RE0935 (EC 3.2.1.1), encoded by HGNC:30502 or HGNC:474 or HGNC:475 or HGNC:476 or HGNC:477 or HGNC:478.
- alpha-maltohexaose -> D-glucopyranose + alpha-maltopentaose in the extracellular space. RE0935 (EC 3.2.1.1), encoded by HGNC:30502 or HGNC:474 or HGNC:475 or HGNC:476 or HGNC:477 or HGNC:478.
- D-glucopyranose + alpha-maltohexaose -> maltoheptaose in the extracellular space. RE0944 (EC 3.2.1.1), encoded by HGNC:30502 or HGNC:474 or HGNC:475 or HGNC:476 or HGNC:477 or HGNC:478.
- maltoheptaose -> D-glucopyranose + alpha-maltohexaose in the extracellular space. RE0944 (EC 3.2.1.1), encoded by HGNC:30502 or HGNC:474 or HGNC:475 or HGNC:476 or HGNC:477 or HGNC:478.
- maltononaose + D-glucopyranose -> maltodecaose in the extracellular space. RE0958 (EC 3.2.1.1), encoded by HGNC:30502 or HGNC:474 or HGNC:475 or HGNC:476 or HGNC:477 or HGNC:478.
- maltodecaose -> maltononaose + D-glucopyranose in the extracellular space. RE0958 (EC 3.2.1.1), encoded by HGNC:30502 or HGNC:474 or HGNC:475 or HGNC:476 or HGNC:477 or HGNC:478.
- alpha-maltotriose -> D-glucopyranose + maltose in the extracellular space. Maltodextrin glucosidase (maltotriose), extracellular (EC 3.2.1.20), encoded by HGNC:7043.
- maltose -> 2 D-glucopyranose in the extracellular space. alpha-glucosidase, extracellular (EC 3.2.1.20), encoded by HGNC:7043.
- starch, structure 2 (1,6-{2[1,4-Glc], [1,4-Glc]}) -> D-glucopyranose + maltose in the extracellular space. oligo-1,6-glucosidase (strch2 ->strch3), extracellular (EC 3.2.1.10), encoded by HGNC:10856.
- glycogen, structure 2 (glycogenin-1,6-{7[1,4-Glc], 4[1,4-Glc]}) -> 8 D-glucopyranose + glycogen, structure 4 (glycogenin-1,6-{2[1,4-Glc], [1,4-Glc]}) in the extracellular space. alpha-amylase, extracellular (glygn2 -> glygn4) (EC 3.2.1.1), encoded by HGNC:478 or HGNC:476 or HGNC:474 or HGNC:475 or HGNC:474 or HGNC:477.
- glycogen, structure 4 (glycogenin-1,6-{2[1,4-Glc], [1,4-Glc]}) -> D-glucopyranose + glycogen, structure 5 (glycogenin-2[1,4-Glc]) in the extracellular space. oligo-1,6-glucosidase (glygn4 -> glygn5), extracellular (EC 3.2.1.10), encoded by HGNC:10856.
- glycogen, structure 5 (glycogenin-2[1,4-Glc]) -> Tyr-194 of apo-glycogenin protein (primer for glycogen synthesis) + maltose in the extracellular space. glucoamylase, extracellular (glygn5 -> malt) (EC 3.2.1.3), encoded by HGNC:7043.
- alpha-maltotriose -> D-glucopyranose + maltose in the lysosome. Maltodextrin glucosidase (maltotriose), lysosome (EC 3.2.1.20), encoded by HGNC:4065.
- maltose -> 2 D-glucopyranose in the lysosome. alpha-glucosidase, lysosomal (EC 3.2.1.20), encoded by HGNC:4065.
- alpha,alpha-trehalose -> 2 D-glucopyranose in the cytoplasm. alpha,alpha-trehalase (EC 3.2.1.28), encoded by HGNC:12266 or HGNC:26210.
- alpha,alpha-trehalose -> 2 D-glucopyranose in the extracellular space. alpha,alpha-trehalase (EC 3.2.1.28), encoded by HGNC:12266.
- UDP-D-glucose(2-) -> UDP-alpha-D-glucuronate(3-) in the cytoplasm. UDPglucose 6-dehydrogenase (EC 1.1.1.22), encoded by HGNC:12525.
- UDP-D-glucose(2-) -> alpha-D-glucose 1-phosphate(2-) in the cytoplasm. UDPglucose pyrophosphohydrolase (EC 3.6.1.9), encoded by HGNC:3356 or HGNC:3357 or HGNC:3358.
- UDP-D-glucose(2-) -> alpha-D-glucose 1-phosphate(2-) in the extracellular space. UDPglucose pyrophosphohydrolase Pyrimidine metabolism / Starch and sucrose metabolism EC:3.6.1.45, encoded by HGNC:3356 or HGNC:3358.
- Tyr-194 of apo-glycogenin protein (primer for glycogen synthesis) + 8 UDP-D-glucose(2-) -> primed glycogenin (glycogenin-8[1,4-Glc]) in the cytoplasm. glycogenin self-glucosylation, encoded by (HGNC:4699 and HGNC:4706) or (HGNC:4699 and HGNC:4707) or (HGNC:4700 and HGNC:4706) or (HGNC:4700 and HGNC:4707).
- primed glycogenin (glycogenin-8[1,4-Glc]) + 3 UDP-D-glucose(2-) -> glycogen, structure 1 (glycogenin-11[1,4-Glc]) in the cytoplasm. glycogen synthase (ggn -> glygn1) (EC 2.4.1.11), encoded by (HGNC:4699 and HGNC:4706) or (HGNC:4699 and HGNC:4707) or (HGNC:4700 and HGNC:4706) or (HGNC:4700 and HGNC:4707).
- glycogen, structure 1 (glycogenin-11[1,4-Glc]) -> glycogen, structure 2 (glycogenin-1,6-{7[1,4-Glc], 4[1,4-Glc]}) in the cytoplasm. 1,4-alpha-glucan branching enzyme (glygn1 -> glygn2) (EC 2.4.1.18), encoded by HGNC:4180.
- glycogen, structure 2 (glycogenin-1,6-{7[1,4-Glc], 4[1,4-Glc]}) -> phosphorylase-limit dextrin (glycogenin-1,6{4[1,4-Glc], 4[1,4-Glc]}) + 3 alpha-D-glucose 1-phosphate(2-) in the cytoplasm. glycogen phosphorylase (glygn2 -> dxtrn) (EC 2.4.1.1), encoded by HGNC:9723 or HGNC:9725 or HGNC:9726.
- phosphorylase-limit dextrin (glycogenin-1,6{4[1,4-Glc], 4[1,4-Glc]}) -> D-glucopyranose + glycogen, structure 3 (glycogenin-7[1,4-Glc]) in the cytoplasm. glycogen debranching enzyme (EC 3.2.1.33), encoded by HGNC:321. NOTES: lumped reaction, combination of 4-alpha-D-glucanotransferase (2.4.1.25) and amylo-alpha-1,6-glucosidase (3.2.1.33) NCD
- glycogen, structure 3 (glycogenin-7[1,4-Glc]) -> Tyr-194 of apo-glycogenin protein (primer for glycogen synthesis) + 7 D-glucopyranose in the cytoplasm. glycogen phosphorylase (amyls -> glc-D) (EC 2.4.1.1), encoded by HGNC:9723 or HGNC:9725 or HGNC:9726.
- maltose -> 2 D-glucopyranose in the cytoplasm. alpha-glucosidase (EC 3.2.1.20), encoded by HGNC:4065 or HGNC:4139 or HGNC:7043.
- alpha-maltotriose -> D-glucopyranose + maltose in the cytoplasm. Maltodextrin glucosidase (maltotriose) (EC 3.2.1.20), encoded by HGNC:4139.
- maltotetraose -> D-fructose + alpha-maltotriose in the cytoplasm. RE0915 (EC 3.2.1.1), no gene assigned.
- D-fructose + alpha-maltotriose -> maltotetraose in the cytoplasm. RE0915 (EC 3.2.1.1), no gene assigned.
- D-fructose + maltotetraose -> alpha-maltopentaose in the cytoplasm. RE0926 (EC 3.2.1.1), no gene assigned.
- alpha-maltopentaose -> D-fructose + maltotetraose in the cytoplasm. RE0926 (EC 3.2.1.1), no gene assigned.
- D-fructose + alpha-maltopentaose -> alpha-maltohexaose in the cytoplasm. RE0935 (EC 3.2.1.1), no gene assigned.
- alpha-maltohexaose -> D-fructose + alpha-maltopentaose in the cytoplasm. RE0935 (EC 3.2.1.1), no gene assigned.
- D-fructose + alpha-maltohexaose -> maltoheptaose in the cytoplasm. RE0944 (EC 3.2.1.1), no gene assigned.
- maltoheptaose -> D-fructose + alpha-maltohexaose in the cytoplasm. RE0944 (EC 3.2.1.1), no gene assigned.
- maltononaose + D-fructose -> maltodecaose in the cytoplasm. RE0958 (EC 3.2.1.1), no gene assigned.
- maltodecaose -> maltononaose + D-fructose in the cytoplasm. RE0958 (EC 3.2.1.1), no gene assigned.